One subsystem of AGORA2 Streptococcus mutans SM4, a genome-scale metabolic model of Streptococcus mutans SM4, version 2.01: 10 reactions and 12 genes.

reaction | equation | compartment | EC | gene rule | PMID
aconitase (half-reaction A, Citrate hydro-lyase) | Citrate <=> cis-Aconitate + H2O | cytosol | 4.2.1.3 | (SMU97_RS05175 or WP_002293792.1) and unknown gene | -
aconitase (half-reaction B, Isocitrate hydro-lyase) | cis-Aconitate + H2O <=> Isocitrate | cytosol | 4.2.1.3 | unknown gene and (SMU97_RS05175 or WP_002293792.1) | -
Isocitrate Dehydrogenase (NADP) | Isocitrate + NADP+ => 2-Oxoglutarate + CO2 + NADPH | cytosol | 1.1.1.42 | 857109.3.875_7.peg | -
Citrate Lyase | Citrate => Acetate + Oxaloacetate | cytosol | 4.1.3.6 | SMU97_RS06180 or SMU97_RS06185 or SMU97_RS06175 | -
ITP oxaloacetate carboxy lyase adding ITP phosphoenolpyruvate forming, irreversible | ITP(3-) + Oxaloacetate => CO2 + IDP(3-) + Phosphoenolpyruvate | cytosol | - | WP_002305768.1 or SMU97_RS07485 | -
Oxaloacetate synthase, reversible | Citrate + CoA + H+ <=> Acetyl-CoA + H2O + Oxaloacetate | cytosol | 2.3.3.1, 2.3.3.3, 4.1.3.7 | 857109.3.876.peg | -
phosphoenolpyruvate carboxykinase | ATP + Oxaloacetate => ADP + CO2 + Phosphoenolpyruvate | cytosol | 4.1.1.49 | SMU97_RS04825 | -
malic enzyme (NAD) | L-malate + NAD+ => CO2 + NADH + Pyruvate | cytosol | 1.1.1.38 | SMU97_RS00940 | -
fumarate reductase | 2-Demethylmenaquinol 8 + Fumarate => 2-Demethylmenaquinone 8 + Succinate | cytosol | 1.3.99.1 | SMU97_RS08230 and unknown genes | -
succinate dehydrogenase | FAD + Succinate <=> FADH2 + Fumarate | cytosol | 1.3.5.2 | SMU97_RS08230 | -

Genes: SMU97_RS05175, WP_002293792.1, SMU97_RS06180, SMU97_RS06185, SMU97_RS06175, SMU97_RS08230, 857109.3.875_7.peg, SMU97_RS00940, WP_002305768.1, SMU97_RS07485, 857109.3.876.peg, SMU97_RS04825

Subsystem: Citric acid cycle